A KEGG organism pathway
Organism: Streptococcus thermophilus LMD-9 (Prokaryotes > Bacteria > Bacilli > Streptococcus)
Derived from the reference map by orthology, which does not show that the pathway is active here.

Reactions:
di-trans,poly-cis-Undecaprenyl diphosphate => di-trans,poly-cis-Undecaprenyl phosphate. di-trans,poly-cis-Undecaprenyl diphosphate + H2O <=> di-trans,poly-cis-Undecaprenyl phosphate + Orthophosphate (R05627, EC 3.6.1.27). Catalysed by undecaprenyl-diphosphatase: STER_0215; undecaprenyl-diphosphatase: STER_0315.
D-Alanine + (DAG)1 (Glc)2 (GlcNAc)1 (Gro)2 (*)1 (P)2 => (Ala)1 (DAG)1 (Glc)2 (GlcNAc)1 (Gro)2 (*)1 (P)2. ATP + D-Alanine + G13185 <=> AMP + Diphosphate + G13186 (R12812, EC 6.1.1.13). Catalysed by D-alanine--poly(phosphoribitol) ligase subunit 1: STER_0802; membrane protein involved in D-alanine export: STER_0803; D-alanine transfer protein: STER_0805; D-alanine--poly(phosphoribitol) ligase subunit 2: STER_0804.
D-Alanine + (DAG)1 (Gal)2 (Glc)1 (Gro)2 (*)1 (P)2 => (Ala)1 (DAG)1 (Gal)2 (Glc)1 (Gro)2 (*)1 (P)2. ATP + D-Alanine + G13192 <=> AMP + Diphosphate + G13193 (R12904, EC 6.1.1.13). Catalysed by D-alanine--poly(phosphoribitol) ligase subunit 1: STER_0802; membrane protein involved in D-alanine export: STER_0803; D-alanine transfer protein: STER_0805; D-alanine--poly(phosphoribitol) ligase subunit 2: STER_0804.
UDP-N-acetyl-D-glucosamine + di-trans,poly-cis-Undecaprenyl phosphate => N-Acetyl-alpha-D-glucosaminyl-diphospho-ditrans,octacis-undecaprenol. UDP-N-acetyl-D-glucosamine + di-trans,poly-cis-Undecaprenyl phosphate <=> N-Acetyl-alpha-D-glucosaminyl-diphospho-ditrans,octacis-undecaprenol + UMP (R12859, EC 2.7.8.33). Catalysed by UDP-GlcNAc:undecaprenyl-phosphate/decaprenyl-phosphate GlcNAc-1-phosphate transferase: STER_0217.
PolyGroP-WTA + UDP-D-glucose => alpha-Glycosylated WTA. n UDP-D-glucose + PolyGroP-WTA <=> n UDP + alpha-Glycosylated WTA (R12862, EC 2.4.1.52). Catalysed by poly(glycerol-phosphate) alpha-glucosyltransferase: STER_0452.
D-Alanine + alpha-Glycosylated WTA => (Ala)1 (Glc)1 (GlcNAc)1 (Gro)2 (ManNAc)1 (*)1 (P)2 (PP-Und)1. ATP + D-Alanine + alpha-Glycosylated WTA <=> AMP + Diphosphate + G13180 (R12863, EC 6.1.1.13). Catalysed by D-alanine--poly(phosphoribitol) ligase subunit 1: STER_0802; membrane protein involved in D-alanine export: STER_0803; D-alanine transfer protein: STER_0805; D-alanine--poly(phosphoribitol) ligase subunit 2: STER_0804.
D-Alanine + beta-Glycosylated WTA => (Ala)1 (Glc)1 (GlcNAc)1 (Gro)1 (ManNAc)1 (Rib-ol)2 (*)1 (P)3 (PP-Und)1. ATP + D-Alanine + beta-Glycosylated WTA <=> AMP + Diphosphate + G13171 (R12867, EC 6.1.1.13). Catalysed by D-alanine--poly(phosphoribitol) ligase subunit 1: STER_0802; membrane protein involved in D-alanine export: STER_0803; D-alanine transfer protein: STER_0805; D-alanine--poly(phosphoribitol) ligase subunit 2: STER_0804.
D-Alanine + alpha-O-GlcNAcylated WTA => (Ala)1 (GlcNAc)2 (Gro)2 (ManNAc)1 (Rib-ol)1 (*)1 (P)3 (PP-Und)1. ATP + D-Alanine + alpha-O-GlcNAcylated WTA <=> AMP + Diphosphate + G13175 (R12871, EC 6.1.1.13). Catalysed by D-alanine--poly(phosphoribitol) ligase subunit 1: STER_0802; membrane protein involved in D-alanine export: STER_0803; D-alanine transfer protein: STER_0805; D-alanine--poly(phosphoribitol) ligase subunit 2: STER_0804.
D-Alanine + beta-O-GlcNAcylated WTA => (Ala)1 (GlcNAc)2 (Gro)2 (ManNAc)1 (Rib-ol)1 (*)1 (P)3 (PP-Und)1. ATP + D-Alanine + beta-O-GlcNAcylated WTA <=> AMP + Diphosphate + G13177 (R12873, EC 6.1.1.13). Catalysed by D-alanine--poly(phosphoribitol) ligase subunit 1: STER_0802; membrane protein involved in D-alanine export: STER_0803; D-alanine transfer protein: STER_0805; D-alanine--poly(phosphoribitol) ligase subunit 2: STER_0804.
D-Alanine + (GlcNAc)2 (Gro)2 (ManNAc)1 (Rib-ol)1 (*)1 (P)3 (PP-Und)1 => (Ala)1 (GlcNAc)2 (Gro)2 (ManNAc)1 (Rib-ol)1 (*)1 (P)3 (PP-Und)1. ATP + D-Alanine + G13178 <=> AMP + Diphosphate + G13179 (R12875, EC 6.1.1.13). Catalysed by D-alanine--poly(phosphoribitol) ligase subunit 1: STER_0802; membrane protein involved in D-alanine export: STER_0803; D-alanine transfer protein: STER_0805; D-alanine--poly(phosphoribitol) ligase subunit 2: STER_0804.
Phosphatidylglycerol + Glc2-DAG => GroP-Glc2DAG. Phosphatidylglycerol + Glc2-DAG <=> 1,2-Diacyl-sn-glycerol + GroP-Glc2DAG (R12900, EC 2.7.8.20). Catalysed by lipoteichoic acid synthase: STER_0686.
Phosphatidylglycerol + GroP-Glc2DAG => Polyglycerolphosphate lipoteichoic acid. n Phosphatidylglycerol + GroP-Glc2DAG <=> n 1,2-Diacyl-sn-glycerol + Polyglycerolphosphate lipoteichoic acid (R12901). Catalysed by lipoteichoic acid synthase: STER_0686.
UDP-D-glucose + 1,2-Diacyl-sn-glycerol => alpha-Glc-DAG. UDP-D-glucose + 1,2-Diacyl-sn-glycerol <=> UDP + alpha-Glc-DAG (R12902, EC 2.4.1.337). Catalysed by 1,2-diacylglycerol 3-alpha-glucosyltransferase: STER_0611.
Phosphatidylglycerol + GroP-Gal-Glc-DAG => Polyglycerolphosphate lipoteichoic acid. n Phosphatidylglycerol + GroP-Gal-Glc-DAG <=> n 1,2-Diacyl-sn-glycerol + Polyglycerolphosphate lipoteichoic acid (R12813). Catalysed by lipoteichoic acid synthase: STER_0686.

Other genes on the map:
STER_0378: transcriptional regulator [K01005; EC 2.7.8.-]
STER_0698: Transcriptional regulator [K01005; EC 2.7.8.-]
STER_1071: Transcriptional regulator [K01005; EC 2.7.8.-]

This pathway is Teichoic acid biosynthesis - Streptococcus thermophilus LMD-9.
KEGG pathway ste00552
Class: Metabolism > Glycan biosynthesis and metabolism
